Amino sugar and nucleotide sugar metabolism in Secundilactobacillus mixtipabuli
Subsystem of Lactobacillus mixtipabuli strain IWT30 (Tjmoutinho/Lactobacillus), a genome-scale metabolic model of Secundilactobacillus mixtipabuli. It holds 14 reactions and 12 genes.
The model file names no subsystems; reactions are grouped by the subsystem or pathway that their identifiers have in BiGG, VMH, KEGG or MetaCyc, so a group may be only a fragment of its pathway.

1. CDP-3,6-dideoxy-D-glucose 2-epimerase, EC 5.1.3.10
   CDPparatose <-> CDPtyvelose  (cytosol)
   Genes: 1435342_._4_._peg_._1134

2. N-Acetyl-D-glucosamine 1-phosphate 1,6-phosphomutase, EC 5.4.2.3
   N-Acetyl-D-glucosamine 6-phosphate <-> N-Acetyl-D-glucosamine1-phosphate  (cytosol)
   Genes: 1435342_._4_._peg_._23

3. UTP:N-acetyl-alpha-D-glucosamine-1-phosphate uridylyltransferase, EC 2.7.7.23
   UTP + N-Acetyl-D-glucosamine1-phosphate <-> PPi + UDP-N-acetylglucosamine  (cytosol)
   Genes: 1435342_._4_._peg_._2286 and 1435342_._4_._peg_._2286

4. UDP-N-acetyl-D-glucosamine 2-epimerase, EC 3.2.1.183, 5.1.3.14
   H2O + UDP-N-acetylglucosamine -> UDP + N-Acetyl-D-mannosamine  (cytosol)
   Genes: 1435342_._4_._peg_._1134

5. UDP-N-acetyl-D-glucosamine 4-epimerase, EC 5.1.3.2, 5.1.3.7
   UDP-N-acetylglucosamine <-> UDP-N-acetyl-D-galactosamine  (cytosol)
   Genes: 1435342_._4_._peg_._900

6. UDP-N-acetyl-D-glucosamine 2-epimerase, EC 5.1.3.14
   UDP-N-acetylglucosamine <-> UDP-N-acetyl-D-mannosamine  (cytosol)
   Genes: 1435342_._4_._peg_._1134

7. Phosphoenolpyruvate:UDP-N-acetyl-D-glucosamine 1-carboxyvinyl-transferase, EC 2.5.1.7
   UDP-N-acetylglucosamine + Phosphoenolpyruvate <-> Phosphate + UDP-N-acetylglucosamine enolpyruvate  (cytosol)
   Genes: 1435342_._4_._peg_._2171 or 1435342_._4_._peg_._2305

8. UDP-N-acetylmuramate:NADP+ oxidoreductase, EC 1.1.1.158, 1.3.1.98
   NADP + UDP-MurNAc <-> NADPH + H+ + UDP-N-acetylglucosamine enolpyruvate  (cytosol)
   Genes: 1435342_._4_._peg_._1726

9. N-Acetyl-D-glucosamine-6-phosphate amidohydrolase, EC 3.5.1.25
   H2O + N-Acetyl-D-glucosamine 6-phosphate <-> Acetate + D-Glucosamine phosphate  (cytosol)
   Genes: 1435342_._4_._peg_._1837

10. D-glucosamine-6-phosphate aminohydrolase (ketol isomerizing), EC 3.5.99.6
   H2O + D-Glucosamine phosphate -> NH3 + D-fructose-6-phosphate  (cytosol)
   Genes: 1435342_._4_._peg_._2232

11. D-Glucosamine 1-phosphate 1,6-phosphomutase, EC 5.4.2.10
   D-Glucosamine1-phosphate <-> D-Glucosamine phosphate  (cytosol)
   Genes: 1435342_._4_._peg_._1721

12. UDP-glucose 4,6-hydro-lyase (UDP-4-dehydro-6-deoxy-D-glucose-forming), EC 4.2.1.76
   UDP-glucose <-> H2O + UDP-4-oxo-6-deoxy-D-glucose  (cytosol)
   Genes: 1435342_._4_._peg_._2252

13. Acetyl-CoA:D-glucosamine-1-phosphate N-acetyltransferase, EC 2.3.1.157
   Acetyl-CoA + D-Glucosamine1-phosphate -> CoA + H+ + N-Acetyl-D-glucosamine1-phosphate  (cytosol)
   Genes: 1435342_._4_._peg_._2286 and 1435342_._4_._peg_._2286

14. ATP:D-galacturonate 1-phosphotransferase, EC 2.7.1.44
   ATP + D-Galacturonate <-> ADP + H+ + D-Galacturonate 1-phosphate  (cytosol)
   Genes: 1435342_._4_._peg_._308